One subsystem of Results_151006_Aerobic_0.25_iMM904_NADcorrected_1127_FTHFLm_Rintala_Aerobic (tlawrence3/Tasmanian-Devil), a genome-scale metabolic model of Saccharomyces cerevisiae S288C: 8 reactions and 9 genes.
The model file names no subsystems; reactions are grouped by the subsystem or pathway that their identifiers have in BiGG, VMH, KEGG or MetaCyc, so a group may be only a fragment of its pathway.

1. Adenosylhomocysteinase, EC 3.3.1.1
   S Adenosyl L homocysteine + H2O → Adenosine + L_Homocysteine  (cytosol)
   Genes: SAH1 [YER043C]

2. Cystathionine beta synthase, EC 4.2.1.22
   L_Homocysteine + L_Serine → L_Cystathionine + H2O  (cytosol)
   Genes: CYS4 [YGR155W]

3. Cystathionine g lyase, EC 4.4.1.1
   L_Cystathionine + H2O → 2_Oxobutanoate + L_Cysteine + Ammonium  (cytosol)
   Genes: CYS3 [YAL012W]

4. Metb1 (rev), EC 2.5.1.48
   O Acetyl L homoserine + L_Cysteine → Acetate + L_Cystathionine + H  (cytosol)
   Genes: STR2 [YJR130C]

5. Methionine synthase, EC 2.1.1.13
   5_Methyltetrahydrofolate + L_Homocysteine → H + L_Methionine + 5 6 7 8 Tetrahydrofolate  (cytosol)
   Genes: MET6 [YER091C]

6. Methionine adenosyltransferase, EC 2.5.1.6
   ATP + H2O + L_Methionine → S Adenosyl L methionine + Phosphate + Diphosphate  (cytosol)
   Genes: SAM2 [YDR502C] or SAM1 [YLR180W]

7. Homoserine O trans acetylase, EC 2.3.1.31
   Acetyl_CoA + L_Homoserine ⇌ O Acetyl L homoserine + Coenzyme_A  (cytosol)
   Genes: MET2 [YNL277W]

8. O acetylhomoserine  thiol  lyase, EC 2.5.1.49
   O Acetyl L homoserine + Hydrogen_sulfide → Acetate + H + L_Homocysteine  (cytosol)
   Genes: MET17 [YLR303W]

Genes: SAH1, MET17, CYS3, CYS4, MET2, SAM2, SAM1, STR2, MET6

Subsystem: Methionine Metabolism